One subsystem of filtered-Reactions.tbl (DriesClose/Validation-PaRMMoSaHN), a genome-scale metabolic model of an organism or community that the file does not name: 11 reactions and 17 genes.

1. L-Tryptophan:2-oxoglutarate aminotransferase, EC 2.6.1.1, 2.6.1.57, 2.6.1.27
   2-Oxoglutarate + L-Tryptophan <=> L-Glutamate + Indolepyruvate  (cytosol)
   Genes: NOEMGP_12130 or NOEMGP_22015

2. 5-Hydroxy-L-tryptophan:2-oxoglutarate aminotransferase, EC 2.6.1.1, 2.6.1.57, 2.6.1.27
   2-Oxoglutarate + 5-Hydroxy-L-tryptophan <=> L-Glutamate + 5-Hydroxyindolepyruvate  (cytosol)
   Genes: NOEMGP_12130 or NOEMGP_22015

3. (E)-cinnamoyl-CoA:(R)-phenyllactate CoA-transferase, EC 2.8.3.17
   H+ + PLCT + Cinnamoyl-CoA => (E)-Cinnamate + (R)-Phenyllactyl-CoA  (cytosol)
   Genes: NOEMGP_09950 or NOEMGP_15030

4. 3-(aryl)acrylate reductase, EC 1.3.8.15
   (E)-Cinnamate + ETF-Reduced => H+ + ETF-Oxidized + Phenylpropanoate  (cytosol)
   Genes: NOEMGP_08315 or NOEMGP_09935 or NOEMGP_10630 or NOEMGP_10690 or NOEMGP_13935

5. (R)-3-(aryl)lactoyl-CoA dehydratase, EC 4.2.1.175
   (R)-Phenyllactyl-CoA => H+ + H2O + Cinnamoyl-CoA  (cytosol)
   Genes: (NOEMGP_09940 or NOEMGP_14200 or NOEMGP_15020 or NOEMGP_18340) and (NOEMGP_09945 or NOEMGP_14195 or NOEMGP_15025 or NOEMGP_18335)

6. (R)-3-(aryl)lactoyl-CoA dehydratase, EC 4.2.1.175
   (R)-3-(indol-3-yl)lactoyl-CoA => H2O + (E)-3-(indol-3-yl)acryloyl-CoA  (cytosol)
   Genes: (NOEMGP_09940 or NOEMGP_14200 or NOEMGP_15020 or NOEMGP_18340) and (NOEMGP_09945 or NOEMGP_14195 or NOEMGP_15025 or NOEMGP_18335)

7. 3-(aryl)acryloyl-CoA:(R)-3-(aryl)lactate CoA-transferase, EC 2.8.3.17
   (E)-3-(indol-3-yl)acryloyl-CoA + Indolelactate <=> (R)-3-(indol-3-yl)lactoyl-CoA + (2E)-3-(1H-indol-3-yl)prop-2-enoate  (cytosol)
   Genes: NOEMGP_09950 or NOEMGP_15030

8. 3-(aryl)acrylate reductase, EC 1.3.8.15
   ETF-Reduced + (2E)-3-(1H-indol-3-yl)prop-2-enoate => H+ + ETF-Oxidized + 3-(1H-indol-3-yl)propanoate  (cytosol)
   Genes: NOEMGP_08315 or NOEMGP_09935 or NOEMGP_10630 or NOEMGP_10690 or NOEMGP_13935

9. (R)-3-(aryl)lactoyl-CoA dehydratase, EC 4.2.1.175
   (2R)-2-hydroxy-3-(4-hydroxyphenyl)propanoyl-CoA => H2O + 4-Coumaroyl-CoA  (cytosol)
   Genes: (NOEMGP_09940 or NOEMGP_14200 or NOEMGP_15020 or NOEMGP_18340) and (NOEMGP_09945 or NOEMGP_14195 or NOEMGP_15025 or NOEMGP_18335)

10. 3-(aryl)acryloyl-CoA:(R)-3-(aryl)lactate CoA-transferase, EC 2.8.3.17
   4-Coumaroyl-CoA + (R)-3-(4-Hydroxyphenyl)lactate <=> 4-Coumarate + (2R)-2-hydroxy-3-(4-hydroxyphenyl)propanoyl-CoA  (cytosol)
   Genes: NOEMGP_09950 or NOEMGP_15030

11. 3-(aryl)acrylate reductase, EC 1.3.8.15
   4-Coumarate + ETF-Reduced => H+ + ETF-Oxidized + Phloretate  (cytosol)
   Genes: NOEMGP_08315 or NOEMGP_09935 or NOEMGP_10630 or NOEMGP_10690 or NOEMGP_13935

Genes: NOEMGP_12130, NOEMGP_22015, NOEMGP_09950, NOEMGP_15030, NOEMGP_08315, NOEMGP_09935, NOEMGP_10630, NOEMGP_10690, NOEMGP_13935, NOEMGP_09940, NOEMGP_14200, NOEMGP_15020, NOEMGP_18340, NOEMGP_09945, NOEMGP_14195, NOEMGP_15025, NOEMGP_18335

Subsystem: L-tyrosine degradation V (Stickland reaction)